Purine metabolism in an organism or community that the file does not name
Subsystem of PS_utrecht_gapfilled_RCH2-oxoglutarate (NJPBioInfoProjects/bf768_final_project_psimiae_database), a genome-scale metabolic model of an organism or community that the file does not name. It holds 25 reactions and 11 genes.
The model file names no subsystems; reactions are grouped by the subsystem or pathway that their identifiers have in BiGG, VMH, KEGG or MetaCyc, so a group may be only a fragment of its pathway.

reaction | equation | compartment | EC | gene rule | PMID
rxn04457 | 5-Hydroxy-2-oxo-4-ureido-2,5-dihydro-1H-imidazole-5-carboxylate => CO2 + (R)-Allantoin | cytosol | - | - | -
allantoin transport in via proton symport | H+ [extracellular space] + Allantoin [extracellular space] <=> H+ [cytosol] + Allantoin [cytosol] | several | - | PS417_21370 | -
ATP diphosphate-lyase (cyclizing; 3',5'-cyclic-AMP-forming) | ATP => PPi + H+ + cAMP | cytosol | 4.6.1.1 | PS417_27560 and PS417_27205 and PS417_08010 | -
Urea amidohydrolase | H2O + 2 H+ + Urea => CO2 + 2 NH3 | cytosol | 3.5.1.5 | PS417_02710 and PS417_02810 and PS417_02705 and PS417_02700 | -
2'-Deoxyguanosine 5'-diphosphate:oxidized-thioredoxin 2'-oxidoreductase | GDP + trdrd => H2O + dGDP + trdox | cytosol | 1.17.4.1 | PS417_25285 and PS417_12085 and PS417_27375 | -
ATP:dGDP phosphotransferase | ATP + dGDP => ADP + dGTP | cytosol | 2.7.4.6 | - | -
2'-Deoxyadenosine 5'-triphosphate:oxydized-thioredoxin 2'-oxidoreductase | trdrd + ATP => dATP + H2O + trdox | cytosol | 1.17.4.2 | - | -
ATP:GDP phosphotransferase | ATP + GDP => GTP + ADP | cytosol | 2.7.4.6 | - | -
3'-phosphoadenylyl-sulfate sulfohydrolase | Sulfate + Adenosine 3-5-bisphosphate + 2 H+ => H2O + 3-phosphoadenylylsulfate | cytosol | 3.6.1.9, 3.6.2.2 | - | -
ATP:adenylylsulfate 3'-phosphotransferase | APS + ATP => 3-phosphoadenylylsulfate + ADP + H+ | cytosol | 2.7.1.25 | - | -
ATP:AMP phosphotransferase | H+ + ATP + AMP => 2 ADP | cytosol | 2.7.4.3 | - | -
ADP-ribose ribophosphohydrolase | ribose-5-phosphate + 2 H+ + AMP => ADPribose + H2O | cytosol | 3.6.1.53, 3.6.1.-, 3.6.1.13, 3.6.1.21 | - | -
Ribose-5-phosphate:ammonia ligase (ADP-forming) | ribose-5-phosphate + ATP + NH3 => H+ + 5-Phosphoribosylamine + Phosphate + ADP | cytosol | 6.3.4.7 | - | -
5-Phospho-D-ribosylamine:glycine ligase (ADP-forming) | Glycine + 5-Phosphoribosylamine + ATP => GAR + Phosphate + ADP + H+ | cytosol | 6.3.4.13 | - | -
5'-Phosphoribosylformylglycinamide:L-glutamine amido-ligase (ADP-forming) | N-Formyl-GAR + H2O + L-Glutamine + ATP => ADP + 5'-Phosphoribosylformylglycinamidine + L-Glutamate + Phosphate + H+ | cytosol | 6.3.5.3 | - | -
2-(Formamido)-N1-(5-phosphoribosyl)acetamidine cyclo-ligase (ADP-forming) | 5'-Phosphoribosylformylglycinamidine + ATP => ADP + Phosphate + H+ + AIR | cytosol | 6.3.3.1 | - | -
ATP:carbamate phosphotransferase | ATP + NH3 + CO2 => 2 H+ + ADP + Carbamoylphosphate | cytosol | 2.7.2.2 | - | -
1-(5-Phosphoribosyl)-5-amino-4-carboxyimidazole:L-aspartate ligase (ADP-forming) | 5'-Phosphoribosyl-4-carboxy-5-aminoimidazole + ATP + L-Aspartate => ADP + Phosphate + SAICAR + H+ | cytosol | 6.3.2.6 | - | -
1-(5'-Phosphoribosyl)-5-amino-4-(N-succinocarboxamide)-imidazole AMP-lyase | SAICAR => AICAR + H+ + Fumarate | cytosol | 4.3.2.2 | - | -
5-formaminoimidazole-4-carboxamide-1-beta-D-ribofuranosyl 5'-monophosphate synthetase | ATP + Formate + AICAR => FAICAR + ADP + Phosphate | cytosol | 6.3.4.-, 6.3.4.23 | - | -
IMP 1,2-hydrolase (decyclizing) | FAICAR => H2O + IMP | cytosol | 3.5.4.10, 2.1.2.3 | - | -
AMP aminohydrolase | NH3 + IMP => H+ + H2O + AMP | cytosol | 3.5.4.6, 3.5.4.17 | - | -
inosine-5'-phosphate:NADP+ oxidoreductase (aminating) | NH3 + NADP + IMP => GMP + NADPH + 2 H+ | cytosol | 1.6.6.8, 1.7.1.7 | - | -
ATP:GMP phosphotransferase | ATP + H+ + GMP => ADP + GDP | cytosol | 2.7.4.8 | - | -
10-Formyltetrahydrofolate:5'-phosphoribosyl-5-amino-4-imidazolecarboxamide formyltransferase | 10-Formyltetrahydrofolate + AICAR => FAICAR + Tetrahydrofolate | cytosol | 2.1.2.3 | - | -